A KEGG organism pathway
Organism: Cutaneotrichosporon cavernicola (Eukaryotes > Fungi > Basidiomycetes > Tremellomycetes)
Projected from a reference pathway through KEGG orthologs, so not all of it need apply to this organism.

Reaction sequence 1:
1) Pyruvate => (S)-2-Acetolactate. (S)-2-Acetolactate + CO2 <=> 2 Pyruvate (R00226, EC 2.2.1.6). Catalysed by acetolactate synthase I/II/III large subunit: CcaverHIS019_0600170 (CcaHIS019_0600170), ILV2 (CcaHIS019_0601140); acetolactate synthase I/III small subunit: ILV6 (CcaHIS019_0603380).
2) (S)-2-Acetolactate <=> 3-Hydroxy-3-methyl-2-oxobutanoic acid (R05071, EC 1.1.1.86). Catalysed by ketol-acid reductoisomerase: ILV5 (CcaHIS019_0409490).
3) 3-Hydroxy-3-methyl-2-oxobutanoic acid => (R)-2,3-Dihydroxy-3-methylbutanoate. (R)-2,3-Dihydroxy-3-methylbutanoate + NADP+ <=> 3-Hydroxy-3-methyl-2-oxobutanoic acid + NADPH + H+ (R04440, EC 1.1.1.86). Catalysed by ketol-acid reductoisomerase: ILV5.
- Alternative to steps 2-3: (S)-2-Acetolactate => (R)-2,3-Dihydroxy-3-methylbutanoate. (R)-2,3-Dihydroxy-3-methylbutanoate + NADP+ <=> (S)-2-Acetolactate + NADPH + H+ (R04439, EC 1.1.1.86). Catalysed by ketol-acid reductoisomerase: ILV5.
4) (R)-2,3-Dihydroxy-3-methylbutanoate => 3-Methyl-2-oxobutanoic acid. (R)-2,3-Dihydroxy-3-methylbutanoate <=> 3-Methyl-2-oxobutanoic acid + H2O (R04441, EC 4.2.1.9). Catalysed by dihydroxy-acid dehydratase: ILV3 (CcaHIS019_0106860).
5) 3-Methyl-2-oxobutanoic acid <=> L-Valine. L-Valine + 2-Oxoglutarate <=> 3-Methyl-2-oxobutanoic acid + L-Glutamate (R01214, EC 2.6.1.42). Catalysed by branched-chain amino acid aminotransferase: BAT2 (CcaHIS019_0101710), BAT2 (CcaHIS019_0404100).
6) New starting compound: 2-Oxobutanoate => (S)-2-Aceto-2-hydroxybutanoate. Pyruvate + 2-Oxobutanoate <=> (S)-2-Aceto-2-hydroxybutanoate + CO2 (R08648, EC 2.2.1.6). Catalysed by acetolactate synthase I/II/III large subunit: CcaverHIS019_0600170, ILV2; acetolactate synthase I/III small subunit: ILV6.
7) (S)-2-Aceto-2-hydroxybutanoate <=> (R)-3-Hydroxy-3-methyl-2-oxopentanoate (R05069, EC 1.1.1.86). Catalysed by ketol-acid reductoisomerase: ILV5.
8) (R)-3-Hydroxy-3-methyl-2-oxopentanoate => (R)-2,3-Dihydroxy-3-methylpentanoate. (R)-2,3-Dihydroxy-3-methylpentanoate + NADP+ <=> (R)-3-Hydroxy-3-methyl-2-oxopentanoate + NADPH + H+ (R05068, EC 1.1.1.86). Catalysed by ketol-acid reductoisomerase: ILV5.
9) (R)-2,3-Dihydroxy-3-methylpentanoate => (S)-3-Methyl-2-oxopentanoic acid. (R)-2,3-Dihydroxy-3-methylpentanoate <=> (S)-3-Methyl-2-oxopentanoic acid + H2O (R05070, EC 4.2.1.9). Catalysed by dihydroxy-acid dehydratase: ILV3.
10) (S)-3-Methyl-2-oxopentanoic acid <=> L-Isoleucine. L-Isoleucine + 2-Oxoglutarate <=> (S)-3-Methyl-2-oxopentanoic acid + L-Glutamate (R02199, EC 2.6.1.42). Catalysed by branched-chain amino acid aminotransferase: BAT2.

Reaction sequence 2:
1) Oxaloacetate + Acetyl-CoA => Citrate. Citrate + CoA <=> Acetyl-CoA + H2O + Oxaloacetate (R00351, EC 2.3.3.1). Catalysed by citrate synthase: CIT1 (CcaHIS019_0407270).
2) Citrate => Isocitrate. Citrate <=> cis-Aconitate + H2O (R01325, EC 4.2.1.3). Catalysed by aconitate hydratase: ACO1 (CcaHIS019_0702010). Then: Isocitrate <=> cis-Aconitate + H2O (R01900, EC 4.2.1.3). Catalysed by aconitate hydratase: ACO1. Alternatively: Citrate <=> Isocitrate (R01324, EC 4.2.1.3). Catalysed by aconitate hydratase: ACO1.
3) Isocitrate => 2-Oxoglutarate. Isocitrate + NADP+ <=> Oxalosuccinate + NADPH + H+ (R01899, EC 1.1.1.42). Catalysed by isocitrate dehydrogenase: IDP1 (CcaHIS019_0210370). Then: Oxalosuccinate <=> 2-Oxoglutarate + CO2 (R00268, EC 1.1.1.42). Catalysed by isocitrate dehydrogenase: IDP1. Alternatively: Isocitrate + NADP+ <=> 2-Oxoglutarate + CO2 + NADPH + H+ (R00267, EC 1.1.1.42). Catalysed by isocitrate dehydrogenase: IDP1. Alternatively: Isocitrate + NAD+ <=> 2-Oxoglutarate + CO2 + NADH + H+ (R00709, EC 1.1.1.41). Catalysed by isocitrate dehydrogenase (NAD+): IDH1 (CcaHIS019_0106080), IDH2 (CcaHIS019_0202130).

Reaction sequence 3:
1) L-Glutamate => N-Acetyl-L-glutamate. Acetyl-CoA + L-Glutamate <=> CoA + N-Acetyl-L-glutamate (R00259, EC 2.3.1.1). Catalysed by amino-acid N-acetyltransferase: ARG2 (CcaHIS019_0206230); glutamate N-acetyltransferase / amino-acid N-acetyltransferase: ECM42 (CcaHIS019_0502700).
2) N-Acetyl-L-glutamate => N-Acetyl-L-glutamate 5-phosphate. ATP + N-Acetyl-L-glutamate <=> ADP + N-Acetyl-L-glutamate 5-phosphate (R02649, EC 2.7.2.8). Catalysed by N-acetyl-gamma-glutamyl-phosphate reductase / acetylglutamate kinase: CcaverHIS019_0506190 (CcaHIS019_0506190).
3) N-Acetyl-L-glutamate 5-phosphate => N-Acetyl-L-glutamate 5-semialdehyde. N-Acetyl-L-glutamate 5-semialdehyde + Orthophosphate + NADP+ <=> N-Acetyl-L-glutamate 5-phosphate + NADPH + H+ (R03443, EC 1.2.1.38). Catalysed by N-acetyl-gamma-glutamyl-phosphate reductase / acetylglutamate kinase: CcaverHIS019_0506190.
4) N-Acetyl-L-glutamate 5-semialdehyde => N-Acetylornithine. N-Acetylornithine + 2-Oxoglutarate <=> N-Acetyl-L-glutamate 5-semialdehyde + L-Glutamate (R02283, EC 2.6.1.11). Catalysed by acetylornithine aminotransferase: ARG8 (CcaHIS019_0107650).
5) N-Acetylornithine => L-Ornithine. N-Acetylornithine + L-Glutamate <=> L-Ornithine + N-Acetyl-L-glutamate (R02282, EC 2.3.1.35). Catalysed by glutamate N-acetyltransferase / amino-acid N-acetyltransferase: ECM42.

Reaction sequence 4:
1) 2-Oxoglutarate + Acetyl-CoA => (R)-2-Hydroxybutane-1,2,4-tricarboxylate. Acetyl-CoA + H2O + 2-Oxoglutarate <=> (R)-2-Hydroxybutane-1,2,4-tricarboxylate + CoA (R00271, EC 2.3.3.14). Catalysed by homocitrate synthase: LYS21 (CcaHIS019_0703000).
2) (R)-2-Hydroxybutane-1,2,4-tricarboxylate => (Z)-But-1-ene-1,2,4-tricarboxylate. (R)-2-Hydroxybutane-1,2,4-tricarboxylate <=> (Z)-But-1-ene-1,2,4-tricarboxylate + H2O (R03444, EC 4.2.1.-). Catalysed by homoaconitase: ACO2 (CcaHIS019_0200960).
3) (Z)-But-1-ene-1,2,4-tricarboxylate => Homoisocitrate. Homoisocitrate <=> (Z)-But-1-ene-1,2,4-tricarboxylate + H2O (R04371, EC 4.2.1.36). Catalysed by homoaconitate hydratase: LYS4 (CcaHIS019_0702660).
4) Homoisocitrate => 2-Oxoadipate. Homoisocitrate + NAD+ <=> 2-Oxoadipate + CO2 + NADH + H+ (R01934, EC 1.1.1.87). Catalysed by homoisocitrate dehydrogenase: LYS12 (CcaHIS019_0111110).

Reaction sequence 5:
1) 3-Methyl-2-oxobutanoic acid + Acetyl-CoA => alpha-Isopropylmalate. alpha-Isopropylmalate + CoA <=> Acetyl-CoA + 3-Methyl-2-oxobutanoic acid + H2O (R01213, EC 2.3.3.13). Catalysed by 2-isopropylmalate synthase: LEU4 (CcaHIS019_0106550).
2) alpha-Isopropylmalate => (2R,3S)-3-Isopropylmalate. alpha-Isopropylmalate <=> 2-Isopropylmaleate + H2O (R03968, EC 4.2.1.33). Catalysed by 3-isopropylmalate dehydratase: LEU1 (CcaHIS019_0106750). Then: (2R,3S)-3-Isopropylmalate <=> 2-Isopropylmaleate + H2O (R04001, EC 4.2.1.33). Catalysed by 3-isopropylmalate dehydratase: LEU1.
3) (2R,3S)-3-Isopropylmalate => 4-Methyl-2-oxopentanoate. (2R,3S)-3-Isopropylmalate + NAD+ <=> (2S)-2-Isopropyl-3-oxosuccinate + NADH + H+ (R04426, EC 1.1.1.85). Catalysed by 3-isopropylmalate dehydrogenase: LEU2 (CcaHIS019_0203460). Then: 4-Methyl-2-oxopentanoate + CO2 <=> (2S)-2-Isopropyl-3-oxosuccinate (R01652). Non-enzymatic.

Further reactions:
- D-erythro-3-Methylmalate => 2-Oxobutanoate. 2-Oxobutanoate + CO2 + NADH + H+ <=> D-erythro-3-Methylmalate + NAD+ (R00994, EC 1.1.1.85). Catalysed by 3-isopropylmalate dehydrogenase: LEU2.
- L-Aspartate => 4-Phospho-L-aspartate. ATP + L-Aspartate <=> ADP + 4-Phospho-L-aspartate (R00480, EC 2.7.2.4). Catalysed by aspartate kinase: HOM3 (CcaHIS019_0201190).
- 4-Phospho-L-aspartate => L-Aspartate 4-semialdehyde. L-Aspartate 4-semialdehyde + Orthophosphate + NADP+ <=> 4-Phospho-L-aspartate + NADPH + H+ (R02291, EC 1.2.1.11). Catalysed by aspartate-semialdehyde dehydrogenase: HOM2 (CcaHIS019_0104790).
- 2-Oxoglutarate <=> L-Glutamate. L-Alanine + 2-Oxoglutarate <=> Pyruvate + L-Glutamate (R00258, EC 2.6.1.2). Catalysed by alanine transaminase: ALT1 (CcaHIS019_0604540).
- Links 2-Oxoglutarate + L-Phenylalanine and L-Glutamate + Phenylpyruvate. L-Phenylalanine + 2-Oxoglutarate <=> Phenylpyruvate + L-Glutamate (R00694, EC 2.6.1.1, 2.6.1.5, 2.6.1.57). Catalysed by aromatic amino acid aminotransferase I / 2-aminoadipate transaminase: CcaverHIS019_0701480 (CcaHIS019_0701480), CcaverHIS019_0705380 (CcaHIS019_0705380); aspartate aminotransferase, mitochondrial: AAT1 (CcaHIS019_0202900), AAT1 (CcaHIS019_0209830).
- Links 2-Oxoglutarate + L-Tyrosine and L-Glutamate + 3-(4-Hydroxyphenyl)pyruvate. L-Tyrosine + 2-Oxoglutarate <=> 3-(4-Hydroxyphenyl)pyruvate + L-Glutamate (R00734, EC 2.6.1.1, 2.6.1.5, 2.6.1.57). Catalysed by aromatic amino acid aminotransferase I / 2-aminoadipate transaminase: CcaverHIS019_0701480, CcaverHIS019_0705380; aspartate aminotransferase, mitochondrial: AAT1.
- 2-Oxoglutarate => Succinyl-CoA. 2-Oxoglutarate + CoA + NAD+ <=> Succinyl-CoA + CO2 + NADH + H+ (R08549, EC 1.2.1.105). Catalysed by 2-oxoglutarate dehydrogenase E1 component: KGD1 (CcaHIS019_0508270); dihydrolipoyl dehydrogenase: LPD1 (CcaHIS019_0205900); 2-oxoglutarate dehydrogenase E2 component (dihydrolipoamide succinyltransferase): CcaverHIS019_0507890 (CcaHIS019_0507890).
- Homoisocitrate => Oxaloglutarate. Homoisocitrate + NAD+ <=> Oxaloglutarate + NADH + H+ (R04862, EC 1.1.1.87). Catalysed by homoisocitrate dehydrogenase: LYS12.
- Oxaloglutarate => 2-Oxoadipate. Oxaloglutarate <=> 2-Oxoadipate + CO2 (R01936, EC 1.1.1.87). Catalysed by homoisocitrate dehydrogenase: LYS12.
- 2-Oxoadipate => Glutaryl-CoA. 2-Oxoadipate + CoA + NAD+ <=> Glutaryl-CoA + CO2 + NADH + H+ (R01933, EC 1.2.1.-). Catalysed by dihydrolipoyl dehydrogenase: LPD1; 2-oxoglutarate dehydrogenase E2 component (dihydrolipoamide succinyltransferase): CcaverHIS019_0507890; 2-oxoadipate dehydrogenase E1 component: CcaverHIS019_0302820 (CcaHIS019_0302820).
- 2-Oxoadipate <=> L-2-Aminoadipate. L-2-Aminoadipate + 2-Oxoglutarate <=> 2-Oxoadipate + L-Glutamate (R01939, EC 2.6.1.39). Catalysed by aromatic amino acid aminotransferase I / 2-aminoadipate transaminase: CcaverHIS019_0701480, CcaverHIS019_0705380.
- Pyruvate => Acetyl-CoA. Pyruvate + CoA + NAD+ <=> Acetyl-CoA + CO2 + NADH + H+ (R00209, EC 1.2.1.104). Catalysed by pyruvate dehydrogenase E1 component subunit alpha: PDA1 (CcaHIS019_0109730); pyruvate dehydrogenase E1 component subunit beta: PDB1 (CcaHIS019_0201750); dihydrolipoyl dehydrogenase: LPD1; pyruvate dehydrogenase E2 component (dihydrolipoyllysine-residue acetyltransferase): CcaverHIS019_0301890 (CcaHIS019_0301890).
- 3-Methyl-2-oxobutanoic acid => 2-Methylpropanoyl-CoA. 3-Methyl-2-oxobutanoic acid + CoA + NAD+ <=> 2-Methylpropanoyl-CoA + CO2 + NADH + H+ (R01210, EC 1.2.1.25). Catalysed by 2-oxoisovalerate dehydrogenase E1 component subunit alpha: CcaverHIS019_0206890 (CcaHIS019_0206890); 2-oxoisovalerate dehydrogenase E1 component subunit beta: CcaverHIS019_0509750 (CcaHIS019_0509750); dihydrolipoyl dehydrogenase: LPD1; 2-oxoisovalerate dehydrogenase E2 component (dihydrolipoyl transacylase): CcaverHIS019_0401150 (CcaHIS019_0401150).
- 2-Oxobutanoate <=> (S)-2-Aminobutanoate. (S)-2-Aminobutanoate + 2-Oxoglutarate <=> 2-Oxobutanoate + L-Glutamate (R10991, EC 2.6.1.42). Catalysed by branched-chain amino acid aminotransferase: BAT2.
- (S)-3-Methyl-2-oxopentanoic acid => (S)-2-Methylbutanoyl-CoA. (S)-3-Methyl-2-oxopentanoic acid + CoA + NAD+ <=> (S)-2-Methylbutanoyl-CoA + CO2 + NADH + H+ (R03171, EC 1.2.1.25). Catalysed by 2-oxoisovalerate dehydrogenase E1 component subunit alpha: CcaverHIS019_0206890; 2-oxoisovalerate dehydrogenase E1 component subunit beta: CcaverHIS019_0509750; dihydrolipoyl dehydrogenase: LPD1; 2-oxoisovalerate dehydrogenase E2 component (dihydrolipoyl transacylase): CcaverHIS019_0401150.
- Oxaloacetate <=> L-Aspartate. L-Aspartate + 2-Oxoglutarate <=> Oxaloacetate + L-Glutamate (R00355, EC 2.6.1.1). Catalysed by aspartate aminotransferase, mitochondrial: AAT1.
- alpha-Isopropylmalate => (2R,3S)-3-Isopropylmalate. (2R,3S)-3-Isopropylmalate <=> alpha-Isopropylmalate (R10170, EC 4.2.1.33). Catalysed by 3-isopropylmalate dehydratase: LEU1.
- (2R,3S)-3-Isopropylmalate => 4-Methyl-2-oxopentanoate. (2R,3S)-3-Isopropylmalate + NAD+ <=> 4-Methyl-2-oxopentanoate + CO2 + NADH + H+ (R10052, EC 1.1.1.85). Catalysed by 3-isopropylmalate dehydrogenase: LEU2.
- 4-Methyl-2-oxopentanoate <=> L-Leucine. L-Leucine + 2-Oxoglutarate <=> 4-Methyl-2-oxopentanoate + L-Glutamate (R01090, EC 2.6.1.42). Catalysed by branched-chain amino acid aminotransferase: BAT2.
- 4-Methyl-2-oxopentanoate => 3-Methylbutanoyl-CoA. 4-Methyl-2-oxopentanoate + CoA + NAD+ <=> 3-Methylbutanoyl-CoA + CO2 + NADH + H+ (R01651, EC 1.2.1.25). Catalysed by 2-oxoisovalerate dehydrogenase E1 component subunit alpha: CcaverHIS019_0206890; 2-oxoisovalerate dehydrogenase E1 component subunit beta: CcaverHIS019_0509750; dihydrolipoyl dehydrogenase: LPD1; 2-oxoisovalerate dehydrogenase E2 component (dihydrolipoyl transacylase): CcaverHIS019_0401150.
- L-Alanine <=> Pyruvate. L-Alanine + Glyoxylate <=> Pyruvate + Glycine (R00369, EC 2.6.1.44). Catalysed by alanine-glyoxylate transaminase / serine-glyoxylate transaminase / serine-pyruvate transaminase: CcaverHIS019_0509920 (CcaHIS019_0509920).
- Links 2-Oxo-5-methylthiopentanoic acid and Homomethionine. 2-Oxo-5-methylthiopentanoic acid + L-Amino acid <=> Homomethionine + 2-Oxo acid (R08622, EC 2.6.1.-). Catalysed by branched-chain amino acid aminotransferase: BAT2.
- Links 2-Oxo-6-methylthiohexanoic acid and Dihomomethionine. 2-Oxo-6-methylthiohexanoic acid + L-Amino acid <=> Dihomomethionine + 2-Oxo acid (R08626, EC 2.6.1.-). Catalysed by branched-chain amino acid aminotransferase: BAT2.

This pathway is 2-Oxocarboxylic acid metabolism - Cutaneotrichosporon cavernicola.
KEGG pathway ccac01210
Class: Pathway map

2-Oxocarboxylic acids, also called 2-oxo acids and alpha-keto acids, are the most elementary set of metabolites that includes pyruvate (2-oxopropanoate), 2-oxobutanoate, oxaloacetate (2-oxosuccinate) and 2-oxoglutarate. This diagram illustrates the architecture of chain extension and modification reaction modules for 2-oxocarboxylic acids. The chain extension module RM001 is a tricarboxylic pathway where acetyl-CoA derived carbon is used to extend the chain length by one. The chain modification modules RM002 (including RM032) and RM033, together with a reductive amination step (RC00006 or RC00036), generate basic and branched-chain amino acids, respectively. The modification module RM030 is used in the biosynthesis of glucosinolates, a class of plant secondary metabolites, for conversion to oxime followed by addition of thio-glucose moiety. Furthermore, the chain extension from 2-oxoadipate to 2-oxosuberate is followed by coenzyme B biosynthesis in methonogenic archaea.

Modules complete in this genome:
- Valine/isoleucine biosynthesis, pyruvate => valine / 2-oxobutanoate => isoleucine (M00019)
- Ornithine biosynthesis, glutamate => ornithine (M00028)
- Citrate cycle, first carbon oxidation, oxaloacetate => 2-oxoglutarate (M00010)
- Citrate cycle, second carbon oxidation, 2-oxoglutarate => oxaloacetate (M00011)
- Lysine biosynthesis, 2-oxoglutarate => 2-oxoadipate (M00433)
- Leucine biosynthesis, 2-oxoisovalerate => 2-oxoisocaproate (M00432)
- Pyruvate oxidation, pyruvate => acetyl-CoA (M00307)
